One subsystem of KBase model GCF_000829395.1, a genome-scale metabolic model of Paucilactobacillus hokkaidonensis JCM 18461: 44 reactions and 58 genes.
The model file names no subsystems; reactions are grouped by the subsystem or pathway that their identifiers have in BiGG, VMH, KEGG or MetaCyc, so a group may be only a fragment of its pathway.

- Phosphoenolpyruvate [cytosol] + GLUM [extracellular space] <=> Pyruvate [cytosol] + D-Glucosamine phosphate [cytosol]. D-glucosamine transport via PEP:Pyr PTS, encoded by LOOC260_RS03420.
- Phosphoenolpyruvate [cytosol] + D-Fructose [extracellular space] <=> Pyruvate [cytosol] + D-fructose-1-phosphate [cytosol]. D-fructose transport via PEP:Pyr PTS, encoded by LOOC260_RS03420.
- Phosphoenolpyruvate [cytosol] + D-Mannitol [extracellular space] <=> Pyruvate [cytosol] + D-mannitol-1-phosphate [cytosol]. mannitol transport via PEP:Pyr PTS, encoded by LOOC260_RS03420.
- Phosphoenolpyruvate [cytosol] + Maltose [extracellular space] <=> Pyruvate [cytosol] + maltose-6-phosphate [cytosol]. maltose transport via PEP:Pyr PTS, encoded by LOOC260_RS03420.
- Phosphoenolpyruvate [cytosol] + Sucrose [extracellular space] <=> Pyruvate [cytosol] + 6-Phosphosucrose [cytosol]. sucrose transport via PEP:Pyr PTS, encoded by LOOC260_RS03420.
- Phosphoenolpyruvate [cytosol] + Dulcose [extracellular space] <=> Pyruvate [cytosol] + Galactitol 1-phosphate [cytosol]. Galactitol transport via PEP:Pyr PTS, encoded by LOOC260_RS03420.
- Phosphoenolpyruvate [cytosol] + N-Acetyl-D-glucosamine [extracellular space] <=> Pyruvate [cytosol] + N-Acetyl-D-glucosamine 6-phosphate [cytosol]. N-Acetyl-D-glucosamine transport via PEP:Pyr PTS, encoded by LOOC260_RS02955 and LOOC260_RS03420.
- Phosphoenolpyruvate [cytosol] + Ursin [extracellular space] <=> Pyruvate [cytosol] + Arbutin-6P [cytosol]. arbutin transport via PEP:Pyr PTS, encoded by LOOC260_RS03420.
- Phosphoenolpyruvate [cytosol] + Sorbitol [extracellular space] <=> Pyruvate [cytosol] + Sorbitol 6-phosphate [cytosol]. D-sorbitol transport via PEP:Pyr PTS, encoded by LOOC260_RS03420.
- Phosphoenolpyruvate [cytosol] + D-Mannose [extracellular space] <=> Pyruvate [cytosol] + D-mannose-6-phosphate [cytosol]. D-mannose transport via PEP:Pyr PTS, encoded by LOOC260_RS03420.
- D-Glucose [extracellular space] + Phosphoenolpyruvate [cytosol] <=> Pyruvate [cytosol] + D-glucose-6-phosphate [cytosol]. D-glucose transport via PEP:Pyr PTS, encoded by LOOC260_RS03420.
- Phosphoenolpyruvate [cytosol] + TRHL [extracellular space] <=> Pyruvate [cytosol] + Trehalose 6-phosphate [cytosol]. trehalose transport via PEP:Pyr PTS, encoded by LOOC260_RS03420.
- H2O [cytosol] + ATP [cytosol] + Glycerol-3-phosphate [extracellular space] => ADP [cytosol] + Phosphate [cytosol] + H+ [cytosol] + Glycerol-3-phosphate [cytosol]. ATP phosphohydrolase (glycerol-3-phosphate-importing) (EC 3.6.3.20, 7.6.2.j), encoded by LOOC260_RS00265.
- L-Glutamate [extracellular space] + Na+ [extracellular space] <=> L-Glutamate [cytosol] + Na+ [cytosol]. Na+/glutamate symport, encoded by LOOC260_RS10270 or (LOOC260_RS10520 and LOOC260_RS10995).
- H2O [cytosol] + ATP [cytosol] + L-Leucine [extracellular space] => ADP [cytosol] + Phosphate [cytosol] + H+ [cytosol] + L-Leucine [cytosol]. nonpolar-amino-acid-transporting ATPase (EC 3.6.3.22), encoded by LOOC260_RS02325 or (LOOC260_RS08500 and LOOC260_RS02305) or LOOC260_RS02315 or LOOC260_RS02320 or LOOC260_RS02310.
- H+ [extracellular space] + L-Arabinose [extracellular space] <=> H+ [cytosol] + L-Arabinose [cytosol]. L-arabinose transport via proton symport, encoded by LOOC260_RS09930.
- H+ [extracellular space] + GLCN [extracellular space] <=> H+ [cytosol] + GLCN [cytosol]. D-gluconate transport via proton symport, reversible, encoded by LOOC260_RS07970 and LOOC260_RS03120.
- H2O [cytosol] + ATP [cytosol] + L-Methionine [extracellular space] => ADP [cytosol] + Phosphate [cytosol] + L-Methionine [cytosol] + H+ [cytosol]. nonpolar-amino-acid-transporting ATPase (EC 3.6.3.22), encoded by LOOC260_RS10865 and LOOC260_RS07670 and LOOC260_RS07675 and LOOC260_RS10825 and LOOC260_RS10815.
- H2O [cytosol] + ATP [cytosol] + Choline [extracellular space] => ADP [cytosol] + Phosphate [cytosol] + H+ [cytosol] + Choline [cytosol]. choline transport via ABC system, encoded by LOOC260_RS04935 and LOOC260_RS04940 and LOOC260_RS04925 and LOOC260_RS04930.
- H2O [cytosol] + ATP [cytosol] + ethanesulfonate [extracellular space] => ADP [cytosol] + Phosphate [cytosol] + H+ [cytosol] + ethanesulfonate [cytosol]. ethanesulfonate transport via ABC system, encoded by LOOC260_RS01705 and LOOC260_RS01725 and LOOC260_RS01715.
- H2O [cytosol] + ATP [cytosol] + Taurine [extracellular space] => ADP [cytosol] + Phosphate [cytosol] + H+ [cytosol] + Taurine [cytosol]. ATP phosphohydrolase (taurine-importing) (EC 3.6.3.36, 3.A.1.17.-), encoded by LOOC260_RS01705 and LOOC260_RS01725 and LOOC260_RS01715.
- H+ [extracellular space] + 2-keto-3-deoxygluconate [extracellular space] <=> H+ [cytosol] + 2-keto-3-deoxygluconate [cytosol]. 2-dehydro-3-deoxy-D-gluconate transport via proton symport, reversible, encoded by LOOC260_RS10075.
- H2O [cytosol] + ATP [cytosol] + Spermidine [extracellular space] => ADP [cytosol] + Phosphate [cytosol] + H+ [cytosol] + Spermidine [cytosol]. spermidine transport via ABC system (EC 3.6.3.31), encoded by LOOC260_RS09415 and LOOC260_RS09405 and LOOC260_RS09400 and LOOC260_RS09410.
- H+ [extracellular space] + Xylose [extracellular space] <=> H+ [cytosol] + Xylose [cytosol]. D-xylose transport in via proton symport, encoded by LOOC260_RS09930 or (LOOC260_RS00890 and LOOC260_RS00840 and LOOC260_RS00775 and LOOC260_RS09305) or LOOC260_RS09320.
- H2O [cytosol] + ATP [cytosol] + D-Methionine [extracellular space] => ADP [cytosol] + Phosphate [cytosol] + H+ [cytosol] + D-Methionine [cytosol]. D-methionine transport via ABC system (EC 7.4.2.j), encoded by LOOC260_RS10865 and LOOC260_RS07675 and LOOC260_RS07670 and LOOC260_RS10825 and LOOC260_RS10815.
- H2O [cytosol] + ATP [cytosol] + Putrescine [extracellular space] => ADP [cytosol] + Phosphate [cytosol] + H+ [cytosol] + Putrescine [cytosol]. putrescine transport via ABC system (EC 3.6.3.31), encoded by LOOC260_RS09415 and LOOC260_RS09405 and LOOC260_RS09400 and LOOC260_RS09410.
- H2O [cytosol] + ATP [cytosol] + L-Arabinose [extracellular space] => ADP [cytosol] + Phosphate [cytosol] + H+ [cytosol] + L-Arabinose [cytosol]. L-arabinose transport via ABC system, encoded by (LOOC260_RS11480 and LOOC260_RS11485 and LOOC260_RS11475) or LOOC260_RS11490.
- H+ [extracellular space] + Galactose [extracellular space] <=> H+ [cytosol] + Galactose [cytosol]. D-galactose transport in via proton symport, encoded by LOOC260_RS09930.
- H2O [cytosol] + ATP [cytosol] + Maltose [extracellular space] => ADP [cytosol] + Phosphate [cytosol] + H+ [cytosol] + Maltose [cytosol]. Maltose-ABC transport (EC 3.6.3.18, 3.6.3.19, 3.A.1.1.-), encoded by (LOOC260_RS11480 and LOOC260_RS11485 and LOOC260_RS11475) or LOOC260_RS11490.
- H2O [cytosol] + ATP [cytosol] + Isethionate [extracellular space] => ADP [cytosol] + Phosphate [cytosol] + H+ [cytosol] + Isethionate [cytosol]. Isethionate transport via ABC system, encoded by LOOC260_RS01705 and LOOC260_RS01725 and LOOC260_RS01715.
- H2O [cytosol] + ATP [cytosol] + butanesulfonate [extracellular space] => ADP [cytosol] + Phosphate [cytosol] + H+ [cytosol] + butanesulfonate [cytosol]. butanesulfonate transport via ABC system, encoded by LOOC260_RS01705 and LOOC260_RS01725 and LOOC260_RS01715.
- H2O [cytosol] + ATP [cytosol] + BET [extracellular space] => ADP [cytosol] + Phosphate [cytosol] + H+ [cytosol] + BET [cytosol]. Glycine betaine transport via ABC system (EC 3.A.1.12.-), encoded by (LOOC260_RS08520 and LOOC260_RS08515) or LOOC260_RS01655 or LOOC260_RS01650 or LOOC260_RS08520.
- H2O [cytosol] + ATP [cytosol] + L-Proline [extracellular space] => ADP [cytosol] + Phosphate [cytosol] + H+ [cytosol] + L-Proline [cytosol]. nonpolar-amino-acid-transporting ATPase (EC 3.6.3.22), encoded by LOOC260_RS01655 or LOOC260_RS01650.
- Mn2+ [extracellular space] + H+ [extracellular space] => Mn2+ [cytosol] + H+ [cytosol]. manganese transport in via proton symport (EC 2.A.55.-.-), encoded by LOOC260_RS02065 and LOOC260_RS06015 and LOOC260_RS02425.
- H2O [cytosol] + ATP [cytosol] + Carnitine [extracellular space] => ADP [cytosol] + Phosphate [cytosol] + H+ [cytosol] + Carnitine [cytosol]. Carnitine-ABC transport, encoded by LOOC260_RS04935 and LOOC260_RS04925 and LOOC260_RS04940 and LOOC260_RS04930.
- H2O [cytosol] + ATP [cytosol] + D-Ribose [extracellular space] => ADP [cytosol] + Phosphate [cytosol] + H+ [cytosol] + D-Ribose [cytosol]. monosaccharide-transporting ATPase (EC 3.6.3.17), encoded by LOOC260_RS02235 and LOOC260_RS02230 and LOOC260_RS02240 and LOOC260_RS02225.
- H2O [cytosol] + ATP [cytosol] + crotonobetaine [extracellular space] => ADP [cytosol] + Phosphate [cytosol] + H+ [cytosol] + crotonobetaine [cytosol]. Crotono-betaine ABC transport, encoded by LOOC260_RS08520 and LOOC260_RS08515.
- H2O [cytosol] + ATP [cytosol] + Sulfoacetate [extracellular space] => ADP [cytosol] + Phosphate [cytosol] + H+ [cytosol] + Sulfoacetate [cytosol]. sulfoacetate transport via ABC system, encoded by LOOC260_RS01705 and LOOC260_RS01725 and LOOC260_RS01715.
- H2O [cytosol] + ATP [cytosol] + L-Isoleucine [extracellular space] => ADP [cytosol] + Phosphate [cytosol] + H+ [cytosol] + L-Isoleucine [cytosol]. nonpolar-amino-acid-transporting ATPase (EC 3.6.3.22), encoded by LOOC260_RS02325 or (LOOC260_RS08500 and LOOC260_RS02305) or LOOC260_RS02315 or LOOC260_RS02320 or LOOC260_RS02310.
- H2O [cytosol] + ATP [cytosol] + methanesulfonate [extracellular space] => ADP [cytosol] + Phosphate [cytosol] + H+ [cytosol] + methanesulfonate [cytosol]. methanesulfonate transport via ABC system, encoded by LOOC260_RS01705 and LOOC260_RS01725 and LOOC260_RS01715.
- H2O [cytosol] + ATP [cytosol] + L-Glutamine [extracellular space] => ADP [cytosol] + Phosphate [cytosol] + L-Glutamine [cytosol] + H+ [cytosol]. ATP phosphohydrolase (polar-amino-acid-importing) (EC 3.6.3.21, 7.4.2.1), encoded by LOOC260_RS09355 and LOOC260_RS00905 and LOOC260_RS09350 and LOOC260_RS09340.
- H2O [cytosol] + ATP [cytosol] + L-Valine [extracellular space] => ADP [cytosol] + Phosphate [cytosol] + H+ [cytosol] + L-Valine [cytosol]. nonpolar-amino-acid-transporting ATPase (EC 3.6.3.22), encoded by LOOC260_RS02325 or (LOOC260_RS08500 and LOOC260_RS02305) or LOOC260_RS02315 or LOOC260_RS02320 or LOOC260_RS02310.
- H2O [cytosol] + ATP [cytosol] + Thiamin [extracellular space] => ADP [cytosol] + Phosphate [cytosol] + H+ [cytosol] + Thiamin [cytosol]. thiamine transport via ABC system (EC 7.6.2.p), encoded by LOOC260_RS09640 and LOOC260_RS09645.
- H2O [cytosol] + ATP [cytosol] + D-Glucose [extracellular space] => ADP [cytosol] + Phosphate [cytosol] + D-Glucose [cytosol] + H+ [cytosol]. D-Glucose-ABC transport (EC 7.5.2.-), encoded by (LOOC260_RS11480 and LOOC260_RS11485 and LOOC260_RS11475) or LOOC260_RS11490.

Subsystem: Transport, Inner Membrane